# Cardiolipin Biosynthesis CL(18:0/18:4(6Z,9Z,12Z,15Z)/20:3(11Z,14Z,17Z)/18:2(9Z,12Z)) (SMP0212902)

Organism: Homo sapiens
Category: Metabolite Pathway / Metabolic

## Reactions among these elements
1. Dihydroxyacetone phosphate + NADH => Glycerol 3-phosphate + NAD; catalysed by Glycerol-3-phosphate dehydrogenase [NAD(+)], cytoplasmic (GPD1)
2. LysoPA(18:0/0:0) + Stearidonoyl-CoA => Coenzyme A + PA(18:0/18:4(6Z,9Z,12Z,15Z)); catalysed by 1-Acyl-sn-glycerol-3-phosphate acyltransferase epsilon

## Proteins
Glycerol-3-phosphate dehydrogenase [NAD(+)], cytoplasmic (GPD1, P21695); 1-Acyl-sn-glycerol-3-phosphate acyltransferase epsilon (AGPAT5, Q9NUQ2); Phosphatidate cytidylyltransferase 2 (CDS2, O95674); CDP-diacylglycerol--glycerol-3-phosphate 3-phosphatidyltransferase, mitochondrial (PGS1, Q32NB8); Phosphatidylglycerophosphatase and protein-tyrosine phosphatase 1 (PTPMT1, Q8WUK0); Cardiolipin synthase (CRLS1, Q9UJA2); Glycerol-3-phosphate acyltransferase

## Genes in the diagram
GPAM

## Metabolites
Coenzyme A; Cytidine monophosphate; Cytidine triphosphate; Dihydroxyacetone phosphate; Glycerol 3-phosphate; Heptadecanoyl-CoA; Hydrogen Ion; LysoPA(18:0/0:0); NAD; NADH; PA(18:0/18:4(6Z,9Z,12Z,15Z)); PG(16:0/16:0); Phosphate; Pyrophosphate; Stearidonoyl-CoA; Water

## Description
Cardiolipin (CL) is an important component of the inner mitochondrial membrane where it constitutes about 20% of the total lipid composition. It is essential for the optimal function of numerous enzymes that are involved in mitochondrial energy metabolism (Wikipedia). Cardiolipin biosynthesis occurs mainly in the mitochondria, but there also exists an alternative synthesis route for CDP-diacylglycerol that takes place in the endoplasmic reticulum. This second route may supplement this pathway. All membrane-localized enzymes are coloured dark green in the image. First, dihydroxyacetone phosphate (or glycerone phosphate) from glycolysis is used by the cytosolic enzyme glycerol-3-phosphate dehydrogenase [NAD(+)] to synthesize sn-glycerol 3-phosphate. Second, the mitochondrial outer membrane enzyme glycerol-3-phosphate acyltransferase esterifies an acyl-group to the sn-1 position of sn-glycerol 3-phosphate to form 1-acyl-sn-glycerol 3-phosphate (lysophosphatidic acid or LPA). Third, the enzyme 1-acyl-sn-glycerol-3-phosphate acyltransferase converts LPA into phosphatidic acid (PA or 1,2-diacyl-sn-glycerol 3-phosphate) by esterifying an acyl-group to the sn-2 position of the glycerol backbone. PA is then transferred to the inner mitochondrial membrane to continue cardiolipin synthesis. Fourth, magnesium-dependent phosphatidate cytidylyltransferase catalyzes the conversion of PA into CDP-diacylglycerol. Fifth, CDP-diacylglycerol--glycerol-3-phosphate 3-phosphatidyltransferase synthesizes phosphatidylglycerophosphate (PGP). Sixth, phosphatidylglycerophosphatase and protein-tyrosine phosphatase dephosphorylates PGP to form phosphatidylglycerol (PG). Last, cardiolipin synthase catalyzes the synthesis of cardiolipin by transferring a phosphatidyl group from a second CDP-diacylglycerol to PG. It requires a divalent metal cation cofactor.

## References
PMID 16678169, PMID 21173190, PMID 22409430, PMID 16460752, PMID 24549054, PMID 7772607, PMID 14702039, PMID 17974005